Organism: Saccharomyces cerevisiae S288C
Source: YMDB

Reactions of these enzymes among the pathway's metabolites
1. PA(14:1(11Z)/18:1(11Z)) + Hydrogen Ion + Cytidine triphosphate => Pyrophosphate + CDP-DG(14:1(11Z)/18:1(11Z)); enzyme: Phosphatidate cytidylyltransferase (CDS1), Phosphatidate cytidylyltransferase, mitochondrial (TAM41)
2. CDP-DG(14:1(11Z)/18:1(11Z)) + Glycerol 3-phosphate => PGP(14:1(11Z)/18:1(11Z)) + Hydrogen Ion + Cytidine monophosphate; enzyme: CDP-diacylglycerol--glycerol-3-phosphate 3-phosphatidyltransferase (PGS1)
3. PGP(14:1(11Z)/18:1(11Z)) + Water => Phosphate + PG(14:1(11Z)/18:1(11Z)); enzyme: Phosphatidylglycerophosphatase GEP4, mitochondrial (GEP4)
4. PG(14:1(11Z)/18:1(11Z)) + CDP-DG(18:1(9Z)/22:0) => Cytidine monophosphate + Hydrogen Ion + CL(14:1(11Z)/18:1(11Z)/18:1(9Z)/22:0); enzyme: Cardiolipin synthase (CRD1)
5. CL(14:1(11Z)/18:1(11Z)/18:1(9Z)/22:0) => 1-MLCL(0:0/16:0/16:0/16:0); enzyme: Cld1p (N1P9W4)
6. 2-MLCL(16:0/16:0/16:0/0:0) => CL(14:1(11Z)/18:1(11Z)/18:1(9Z)/22:0); enzyme: Taz1p (N1NWI7)

Proteins
Probable 1-acyl-sn-glycerol-3-phosphate acyltransferase (SLC1, YDL052C, P33333); Glycerol-3-phosphate O-acyltransferase 1 (GPT1, YBL011W, P32784); Glycerol-3-phosphate O-acyltransferase 2 (GPT2, YKR067W, P36148); Lysophospholipid acyltransferase (ALE1, YOR175C, Q08548); CDP-diacylglycerol--glycerol-3-phosphate 3-phosphatidyltransferase (PGS1, YCL004W, P25578); Phosphatidate cytidylyltransferase (CDS1, YBR029C, P38221); Cardiolipin synthase (CRD1, YDL142C, Q07560); Lipase 5 (TGL5, YOR081C, Q12043); Lipase 4 (TGL4, YKR089C, P36165); Phosphatidylglycerophosphatase GEP4, mitochondrial (GEP4, YHR100C, P38812); Taz1p (N1NWI7); Cld1p (N1P9W4); Mitochondrial distribution and morphology protein 35 (MDM35, YKL053C-A, O60200); Mitochondrial distribution and morphology protein 10 (MDM10, YAL010C, P18409); Maintenance of mitochondrial morphology protein 1 (MMM1, YLL006W, P41800); Mitochondrial distribution and morphology protein 34 (MDM34, YGL219C, P53083); Phosphatidate cytidylyltransferase, mitochondrial (TAM41, YGR046W, P53230); Protein UPS1, mitochondrial (UPS1, YLR193C, Q05776); Lysophosphatidic acid:oleoyl-CoA acyltransferase 1 (LOA1, YPR139C, Q06508); Mitochondrial distribution and morphology protein 12 (MDM12, YOL009C, Q92328)

Metabolites
Coenzyme A; Glycerol 3-phosphate; Pyrophosphate; LPA(16:0/0:0); Cytidine triphosphate; Palmityl-CoA; Dihydroxyacetone phosphate; Cytidine monophosphate; NADPH; NADP; hexadec-2-enoyl-CoA; palmitoyl-CoA; hydron; water; phosphate; PA(16:0/16:1(9Z)); CL(14:1(11Z)/18:1(11Z)/18:1(9Z)/22:0); 1-MLCL(0:0/16:0/16:0/16:0); 2-MLCL(16:0/16:0/16:0/0:0); CDP-DG(14:1(11Z)/18:1(11Z)); CDP-DG(18:1(9Z)/22:0); PA(14:1(11Z)/18:1(11Z)); PGP(14:1(11Z)/18:1(11Z)); PG(14:1(11Z)/18:1(11Z)); Glycerone phosphate

Pathway: Cardiolipin Biosynthesis CL(14:1(11Z)/18:1(11Z)/18:1(9Z)/22:0) (PW010286)